UDP-glucuronosyltransferase 1-1 (gene UGT1A1, UniProt P22309, HMDBP00483, locus 2q37); also called Bilirubin-specific UDPGT isozyme 1, UDP-glucuronosyltransferase 1-A, UDP-glucuronosyltransferase 1A1, UDPGT 1-1, UGT-1A, UGT1*1, UGT1-01, UGT1.1, UGT1A, hUG-BR1 (part 17 of 26)

Organism: Homo sapiens

Reactions
2,3,4-trihydroxy-5-(3,4,5-trihydroxybenzoyloxy)benzoic acid = 6-{5-[(5-carboxy-2,3,4-trihydroxyphenoxy)carbonyl]-2,3-dihydroxyphenoxy}-3,4,5-trihydroxyoxane-2-carboxylic acid (predicted data)
2,3,4-trihydroxy-5-(3,4,5-trihydroxybenzoyloxy)benzoic acid = 6-{4-[(5-carboxy-2,3,4-trihydroxyphenoxy)carbonyl]-2,6-dihydroxyphenoxy}-3,4,5-trihydroxyoxane-2-carboxylic acid (predicted data)
2,3,4-trihydroxy-5-(3,4,5-trihydroxybenzoyloxy)benzoic acid = 6-[4-carboxy-2,3-dihydroxy-6-(3,4,5-trihydroxybenzoyloxy)phenoxy]-3,4,5-trihydroxyoxane-2-carboxylic acid (predicted data)
2,3,4-trihydroxy-5-(3,4,5-trihydroxybenzoyloxy)benzoic acid = 6-[3-carboxy-2,6-dihydroxy-5-(3,4,5-trihydroxybenzoyloxy)phenoxy]-3,4,5-trihydroxyoxane-2-carboxylic acid (predicted data)
2,3,4-trihydroxy-5-(3,4,5-trihydroxybenzoyloxy)benzoic acid = 3,4,5-trihydroxy-6-[2,3,4-trihydroxy-5-(3,4,5-trihydroxybenzoyloxy)benzoyloxy]oxane-2-carboxylic acid (predicted data)
2,3,4,5-tetrahydroxybenzoic acid = 6-(6-carboxy-2,3,4-trihydroxyphenoxy)-3,4,5-trihydroxyoxane-2-carboxylic acid (predicted data)
2,3,4,5-tetrahydroxybenzoic acid = 6-(3-carboxy-2,5,6-trihydroxyphenoxy)-3,4,5-trihydroxyoxane-2-carboxylic acid (predicted data)
2,3,4,5-tetrahydroxybenzoic acid = 6-(4-carboxy-2,3,6-trihydroxyphenoxy)-3,4,5-trihydroxyoxane-2-carboxylic acid (predicted data)
2,3,4,5-tetrahydroxybenzoic acid = 6-(5-carboxy-2,3,4-trihydroxyphenoxy)-3,4,5-trihydroxyoxane-2-carboxylic acid (predicted data)
2,3,4,5-tetrahydroxybenzoic acid = 3,4,5-trihydroxy-6-(2,3,4,5-tetrahydroxybenzoyloxy)oxane-2-carboxylic acid (predicted data)
1,2,3-Trihydroxybenzene = 6-(2,3-dihydroxyphenoxy)-3,4,5-trihydroxyoxane-2-carboxylic acid (predicted data)
1,2,3-Trihydroxybenzene = 6-(2,6-dihydroxyphenoxy)-3,4,5-trihydroxyoxane-2-carboxylic acid (predicted data)
3,5-Dihydroxybenzoic acid = 6-(3-carboxy-5-hydroxyphenoxy)-3,4,5-trihydroxyoxane-2-carboxylic acid (predicted data)
3,5-Dihydroxybenzoic acid = 6-(3,5-dihydroxybenzoyloxy)-3,4,5-trihydroxyoxane-2-carboxylic acid (predicted data)
3-Hydroxy-8,9-dimethoxycoumestan = 6-({13,14-dimethoxy-9-oxo-8,17-dioxatetracyclo[8.7.0.0²,⁷.0¹¹,¹⁶]heptadeca-1(10),2(7),3,5,11,13,15-heptaen-5-yl}oxy)-3,4,5-trihydroxyoxane-2-carboxylic acid (predicted data)
3,8-Dihydroxy-9-methoxycoumestan = 3,4,5-trihydroxy-6-({14-hydroxy-13-methoxy-9-oxo-8,17-dioxatetracyclo[8.7.0.0²,⁷.0¹¹,¹⁶]heptadeca-1(10),2(7),3,5,11,13,15-heptaen-5-yl}oxy)oxane-2-carboxylic acid (predicted data)
3,8-Dihydroxy-9-methoxycoumestan = 3,4,5-trihydroxy-6-({5-hydroxy-13-methoxy-9-oxo-8,17-dioxatetracyclo[8.7.0.0²,⁷.0¹¹,¹⁶]heptadeca-1(10),2(7),3,5,11,13,15-heptaen-14-yl}oxy)oxane-2-carboxylic acid (predicted data)
D-Glucose = 4-O-alpha-D-Glucopyranuronosyl-D-galactose (predicted data)
D-Glucose = 3-O-beta-D-Galactopyranuronosyl-D-galactose (predicted data)
D-Glucose = 2-O-beta-D-Glucopyranuronosyl-D-mannose (predicted data)
D-Glucose = Acaciabiuronic acid (predicted data)
Resveratrol = 3,4,5-trihydroxy-6-{3-hydroxy-5-[(E)-2-(4-hydroxyphenyl)ethenyl]phenoxy}oxane-2-carboxylic acid (predicted data)
Resveratrol = 6-{4-[(E)-2-(3,5-dihydroxyphenyl)ethenyl]phenoxy}-3,4,5-trihydroxyoxane-2-carboxylic acid (predicted data)
6-[(E)-2-(4-hydroxyphenyl)ethenyl]benzene-1,2,4-triol = 6-{2,4-dihydroxy-6-[(E)-2-(4-hydroxyphenyl)ethenyl]phenoxy}-3,4,5-trihydroxyoxane-2-carboxylic acid (predicted data)
6-[(E)-2-(4-hydroxyphenyl)ethenyl]benzene-1,2,4-triol = 6-{2,5-dihydroxy-3-[(E)-2-(4-hydroxyphenyl)ethenyl]phenoxy}-3,4,5-trihydroxyoxane-2-carboxylic acid (predicted data)
6-[(E)-2-(4-hydroxyphenyl)ethenyl]benzene-1,2,4-triol = 3,4,5-trihydroxy-6-{4-[(E)-2-(2,3,5-trihydroxyphenyl)ethenyl]phenoxy}oxane-2-carboxylic acid (predicted data)
6-[(E)-2-(4-hydroxyphenyl)ethenyl]benzene-1,2,4-triol = 6-{3,4-dihydroxy-5-[(E)-2-(4-hydroxyphenyl)ethenyl]phenoxy}-3,4,5-trihydroxyoxane-2-carboxylic acid (predicted data)
3,3',4'5-Tetrahydroxystilbene = 6-{5-[(E)-2-(3,5-dihydroxyphenyl)ethenyl]-2-hydroxyphenoxy}-3,4,5-trihydroxyoxane-2-carboxylic acid (predicted data)
3,3',4'5-Tetrahydroxystilbene = 6-{3-[(E)-2-(3,4-dihydroxyphenyl)ethenyl]-5-hydroxyphenoxy}-3,4,5-trihydroxyoxane-2-carboxylic acid (predicted data)
3,3',4'5-Tetrahydroxystilbene = 6-{4-[(E)-2-(3,5-dihydroxyphenyl)ethenyl]-2-hydroxyphenoxy}-3,4,5-trihydroxyoxane-2-carboxylic acid (predicted data)
5-[(E)-2-(4-hydroxyphenyl)ethenyl]benzene-1,2,3-triol = 6-{2,6-dihydroxy-4-[(E)-2-(4-hydroxyphenyl)ethenyl]phenoxy}-3,4,5-trihydroxyoxane-2-carboxylic acid (predicted data)
5-[(E)-2-(4-hydroxyphenyl)ethenyl]benzene-1,2,3-triol = 6-{2,3-dihydroxy-5-[(E)-2-(4-hydroxyphenyl)ethenyl]phenoxy}-3,4,5-trihydroxyoxane-2-carboxylic acid (predicted data)
5-[(E)-2-(4-hydroxyphenyl)ethenyl]benzene-1,2,3-triol = 3,4,5-trihydroxy-6-{4-[(E)-2-(3,4,5-trihydroxyphenyl)ethenyl]phenoxy}oxane-2-carboxylic acid (predicted data)
4-[(E)-2-(3,5-dihydroxyphenyl)ethenyl]benzene-1,3-diol = 6-{2-[(E)-2-(3,5-dihydroxyphenyl)ethenyl]-5-hydroxyphenoxy}-3,4,5-trihydroxyoxane-2-carboxylic acid (predicted data)
4-[(E)-2-(3,5-dihydroxyphenyl)ethenyl]benzene-1,3-diol = 6-{3-[(E)-2-(2,4-dihydroxyphenyl)ethenyl]-5-hydroxyphenoxy}-3,4,5-trihydroxyoxane-2-carboxylic acid (predicted data)
4-[(E)-2-(3,5-dihydroxyphenyl)ethenyl]benzene-1,3-diol = 6-{4-[(E)-2-(3,5-dihydroxyphenyl)ethenyl]-3-hydroxyphenoxy}-3,4,5-trihydroxyoxane-2-carboxylic acid (predicted data)
5-[3-(4-hydroxyphenyl)oxiran-2-yl]benzene-1,3-diol = 3,4,5-trihydroxy-6-{3-hydroxy-5-[3-(4-hydroxyphenyl)oxiran-2-yl]phenoxy}oxane-2-carboxylic acid (predicted data)
5-[3-(4-hydroxyphenyl)oxiran-2-yl]benzene-1,3-diol = 6-{4-[3-(3,5-dihydroxyphenyl)oxiran-2-yl]phenoxy}-3,4,5-trihydroxyoxane-2-carboxylic acid (predicted data)
Melilotocarpan A = 6-({5,14-dimethoxy-8,17-dioxatetracyclo[8.7.0.0²,⁷.0¹¹,¹⁶]heptadeca-2(7),3,5,11(16),12,14-hexaen-6-yl}oxy)-3,4,5-trihydroxyoxane-2-carboxylic acid (predicted data)
3-Hydroxy-4,9-dimethoxypterocarpan = 6-({6,14-dimethoxy-8,17-dioxatetracyclo[8.7.0.0²,⁷.0¹¹,¹⁶]heptadeca-2(7),3,5,11(16),12,14-hexaen-5-yl}oxy)-3,4,5-trihydroxyoxane-2-carboxylic acid (predicted data)
Swertiajaponin = 6-{[2-(3,4-dihydroxyphenyl)-7-methoxy-4-oxo-6-[3,4,5-trihydroxy-6-(hydroxymethyl)oxan-2-yl]-4H-chromen-5-yl]oxy}-3,4,5-trihydroxyoxane-2-carboxylic acid (predicted data)
Swertiajaponin = 3,4,5-trihydroxy-6-(2-hydroxy-4-{5-hydroxy-7-methoxy-4-oxo-6-[3,4,5-trihydroxy-6-(hydroxymethyl)oxan-2-yl]-4H-chromen-2-yl}phenoxy)oxane-2-carboxylic acid (predicted data)
Swertiajaponin = 3,4,5-trihydroxy-6-(2-hydroxy-5-{5-hydroxy-7-methoxy-4-oxo-6-[3,4,5-trihydroxy-6-(hydroxymethyl)oxan-2-yl]-4H-chromen-2-yl}phenoxy)oxane-2-carboxylic acid (predicted data)
2'-Hydroxyisoorientin = 6-(2-{5,7-dihydroxy-4-oxo-6-[3,4,5-trihydroxy-6-(hydroxymethyl)oxan-2-yl]-4H-chromen-2-yl}-4,5-dihydroxyphenoxy)-3,4,5-trihydroxyoxane-2-carboxylic acid (predicted data)
2'-Hydroxyisoorientin = 3,4,5-trihydroxy-6-({7-hydroxy-4-oxo-6-[3,4,5-trihydroxy-6-(hydroxymethyl)oxan-2-yl]-2-(2,4,5-trihydroxyphenyl)-4H-chromen-5-yl}oxy)oxane-2-carboxylic acid (predicted data)
2'-Hydroxyisoorientin = 6-(4-{5,7-dihydroxy-4-oxo-6-[3,4,5-trihydroxy-6-(hydroxymethyl)oxan-2-yl]-4H-chromen-2-yl}-2,5-dihydroxyphenoxy)-3,4,5-trihydroxyoxane-2-carboxylic acid (predicted data)
2'-Hydroxyisoorientin = 6-(5-{5,7-dihydroxy-4-oxo-6-[3,4,5-trihydroxy-6-(hydroxymethyl)oxan-2-yl]-4H-chromen-2-yl}-2,4-dihydroxyphenoxy)-3,4,5-trihydroxyoxane-2-carboxylic acid (predicted data)
2'-Hydroxyisoorientin = 3,4,5-trihydroxy-6-({5-hydroxy-4-oxo-6-[3,4,5-trihydroxy-6-(hydroxymethyl)oxan-2-yl]-2-(2,4,5-trihydroxyphenyl)-4H-chromen-7-yl}oxy)oxane-2-carboxylic acid (predicted data)
2-(1-hydroxy-4-oxocyclohexa-2,5-dien-1-yl)-5,6,7-trimethoxy-4H-chromen-4-one = 3,4,5-trihydroxy-6-{[4-oxo-1-(5,6,7-trimethoxy-4-oxo-4H-chromen-2-yl)cyclohexa-2,5-dien-1-yl]oxy}oxane-2-carboxylic acid (predicted data)
5,7-dihydroxy-2-(4-hydroxyphenyl)-6-methoxy-4H-chromen-4-one = 3,4,5-trihydroxy-6-{[5-hydroxy-2-(4-hydroxyphenyl)-6-methoxy-4-oxo-4H-chromen-7-yl]oxy}oxane-2-carboxylic acid (predicted data)
5,7-dihydroxy-2-(4-hydroxyphenyl)-6-methoxy-4H-chromen-4-one = 3,4,5-trihydroxy-6-{[7-hydroxy-2-(4-hydroxyphenyl)-6-methoxy-4-oxo-4H-chromen-5-yl]oxy}oxane-2-carboxylic acid (predicted data)
5,7-dihydroxy-2-(4-hydroxyphenyl)-6-methoxy-4H-chromen-4-one = 6-[4-(5,7-dihydroxy-6-methoxy-4-oxo-4H-chromen-2-yl)phenoxy]-3,4,5-trihydroxyoxane-2-carboxylic acid (predicted data)
5,7-dihydroxy-2-(4-hydroxyphenyl)-6-methoxy-3,4-dihydro-2H-1-benzopyran-4-one = 3,4,5-trihydroxy-6-{[5-hydroxy-2-(4-hydroxyphenyl)-6-methoxy-4-oxo-3,4-dihydro-2H-1-benzopyran-7-yl]oxy}oxane-2-carboxylic acid (predicted data)
5,7-dihydroxy-2-(4-hydroxyphenyl)-6-methoxy-3,4-dihydro-2H-1-benzopyran-4-one = 3,4,5-trihydroxy-6-{[7-hydroxy-2-(4-hydroxyphenyl)-6-methoxy-4-oxo-3,4-dihydro-2H-1-benzopyran-5-yl]oxy}oxane-2-carboxylic acid (predicted data)
5,7-dihydroxy-2-(4-hydroxyphenyl)-6-methoxy-3,4-dihydro-2H-1-benzopyran-4-one = 6-[4-(5,7-dihydroxy-6-methoxy-4-oxo-3,4-dihydro-2H-1-benzopyran-2-yl)phenoxy]-3,4,5-trihydroxyoxane-2-carboxylic acid (predicted data)
5,7-dihydroxy-6-methoxy-2-phenyl-4H-chromen-4-one = 3,4,5-trihydroxy-6-[(5-hydroxy-6-methoxy-4-oxo-2-phenyl-4H-chromen-7-yl)oxy]oxane-2-carboxylic acid (predicted data)
5,7-dihydroxy-6-methoxy-2-phenyl-4H-chromen-4-one = 3,4,5-trihydroxy-6-[(7-hydroxy-6-methoxy-4-oxo-2-phenyl-4H-chromen-5-yl)oxy]oxane-2-carboxylic acid (predicted data)
6,7-dihydroxy-2-(4-hydroxyphenyl)-5-methoxy-4H-chromen-4-one = 3,4,5-trihydroxy-6-{[6-hydroxy-2-(4-hydroxyphenyl)-5-methoxy-4-oxo-4H-chromen-7-yl]oxy}oxane-2-carboxylic acid (predicted data)
6,7-dihydroxy-2-(4-hydroxyphenyl)-5-methoxy-4H-chromen-4-one = 3,4,5-trihydroxy-6-{[7-hydroxy-2-(4-hydroxyphenyl)-5-methoxy-4-oxo-4H-chromen-6-yl]oxy}oxane-2-carboxylic acid (predicted data)
6,7-dihydroxy-2-(4-hydroxyphenyl)-5-methoxy-4H-chromen-4-one = 6-[4-(6,7-dihydroxy-5-methoxy-4-oxo-4H-chromen-2-yl)phenoxy]-3,4,5-trihydroxyoxane-2-carboxylic acid (predicted data)
5,6,7-trihydroxy-2-(4-hydroxyphenyl)-4H-chromen-4-one = 6-{[5,6-dihydroxy-2-(4-hydroxyphenyl)-4-oxo-4H-chromen-7-yl]oxy}-3,4,5-trihydroxyoxane-2-carboxylic acid (predicted data)
5,6,7-trihydroxy-2-(4-hydroxyphenyl)-4H-chromen-4-one = 6-{[5,7-dihydroxy-2-(4-hydroxyphenyl)-4-oxo-4H-chromen-6-yl]oxy}-3,4,5-trihydroxyoxane-2-carboxylic acid (predicted data)
5,6,7-trihydroxy-2-(4-hydroxyphenyl)-4H-chromen-4-one = 6-{[6,7-dihydroxy-2-(4-hydroxyphenyl)-4-oxo-4H-chromen-5-yl]oxy}-3,4,5-trihydroxyoxane-2-carboxylic acid (predicted data)
5,6,7-trihydroxy-2-(4-hydroxyphenyl)-4H-chromen-4-one = 3,4,5-trihydroxy-6-[4-(5,6,7-trihydroxy-4-oxo-4H-chromen-2-yl)phenoxy]oxane-2-carboxylic acid (predicted data)
6,7-dihydroxy-5-methoxy-2-phenyl-4H-chromen-4-one = 3,4,5-trihydroxy-6-[(6-hydroxy-5-methoxy-4-oxo-2-phenyl-4H-chromen-7-yl)oxy]oxane-2-carboxylic acid (predicted data)
6,7-dihydroxy-5-methoxy-2-phenyl-4H-chromen-4-one = 3,4,5-trihydroxy-6-[(7-hydroxy-5-methoxy-4-oxo-2-phenyl-4H-chromen-6-yl)oxy]oxane-2-carboxylic acid (predicted data)
3-(4-methoxyphenyl)-1-(2,4,6-trihydroxy-3-methoxyphenyl)prop-2-en-1-one = 6-{3,5-dihydroxy-4-methoxy-2-[3-(4-methoxyphenyl)prop-2-enoyl]phenoxy}-3,4,5-trihydroxyoxane-2-carboxylic acid (predicted data)
3-(4-methoxyphenyl)-1-(2,4,6-trihydroxy-3-methoxyphenyl)prop-2-en-1-one = 6-{3,5-dihydroxy-2-methoxy-4-[3-(4-methoxyphenyl)prop-2-enoyl]phenoxy}-3,4,5-trihydroxyoxane-2-carboxylic acid (predicted data)
3-(4-methoxyphenyl)-1-(2,4,6-trihydroxy-3-methoxyphenyl)prop-2-en-1-one = 6-{3,5-dihydroxy-2-methoxy-6-[3-(4-methoxyphenyl)prop-2-enoyl]phenoxy}-3,4,5-trihydroxyoxane-2-carboxylic acid (predicted data)
3-(hydroxymethyl)-1H-isochromen-1-one = 3,4,5-trihydroxy-6-[(1-oxo-1H-isochromen-3-yl)methoxy]oxane-2-carboxylic acid (predicted data)
1-oxo-1H-isochromene-3-carboxylic acid = 3,4,5-trihydroxy-6-(1-oxo-1H-isochromene-3-carbonyloxy)oxane-2-carboxylic acid (predicted data)
7-hydroxy-1-oxo-1H-isochromene-3-carbaldehyde = 6-[(3-formyl-1-oxo-1H-isochromen-7-yl)oxy]-3,4,5-trihydroxyoxane-2-carboxylic acid (predicted data)
6-hydroxy-1-oxo-1H-isochromene-3-carbaldehyde = 6-[(3-formyl-1-oxo-1H-isochromen-6-yl)oxy]-3,4,5-trihydroxyoxane-2-carboxylic acid (predicted data)
5-hydroxy-1-oxo-1H-isochromene-3-carbaldehyde = 6-[(3-formyl-1-oxo-1H-isochromen-5-yl)oxy]-3,4,5-trihydroxyoxane-2-carboxylic acid (predicted data)
7-hydroxy-3-(hydroxymethyl)-1H-isochromen-1-one = 3,4,5-trihydroxy-6-{[3-(hydroxymethyl)-1-oxo-1H-isochromen-7-yl]oxy}oxane-2-carboxylic acid (predicted data)
6-hydroxy-3-(hydroxymethyl)-1H-isochromen-1-one = 3,4,5-trihydroxy-6-{[3-(hydroxymethyl)-1-oxo-1H-isochromen-6-yl]oxy}oxane-2-carboxylic acid (predicted data)
5-hydroxy-3-(hydroxymethyl)-1H-isochromen-1-one = 3,4,5-trihydroxy-6-{[3-(hydroxymethyl)-1-oxo-1H-isochromen-5-yl]oxy}oxane-2-carboxylic acid (predicted data)
7-hydroxy-1-oxo-1H-isochromene-3-carboxylic acid = 7-[(6-carboxy-3,4,5-trihydroxyoxan-2-yl)oxy]-1-oxo-1H-isochromene-3-carboxylic acid (predicted data)
7-hydroxy-1-oxo-1H-isochromene-3-carboxylic acid = 3,4,5-trihydroxy-6-(7-hydroxy-1-oxo-1H-isochromene-3-carbonyloxy)oxane-2-carboxylic acid (predicted data)
6-hydroxy-1-oxo-1H-isochromene-3-carboxylic acid = 6-[(6-carboxy-3,4,5-trihydroxyoxan-2-yl)oxy]-1-oxo-1H-isochromene-3-carboxylic acid (predicted data)
6-hydroxy-1-oxo-1H-isochromene-3-carboxylic acid = 3,4,5-trihydroxy-6-(6-hydroxy-1-oxo-1H-isochromene-3-carbonyloxy)oxane-2-carboxylic acid (predicted data)
5-hydroxy-1-oxo-1H-isochromene-3-carboxylic acid = 5-[(6-carboxy-3,4,5-trihydroxyoxan-2-yl)oxy]-1-oxo-1H-isochromene-3-carboxylic acid (predicted data)
5-hydroxy-1-oxo-1H-isochromene-3-carboxylic acid = 3,4,5-trihydroxy-6-(5-hydroxy-1-oxo-1H-isochromene-3-carbonyloxy)oxane-2-carboxylic acid (predicted data)
Apigravin = 3,4,5-trihydroxy-6-{[8-methoxy-6-(3-methylbut-2-en-1-yl)-2-oxo-2H-chromen-7-yl]oxy}oxane-2-carboxylic acid (predicted data)
7-hydroxy-6-(4-hydroxy-3-methylbut-2-en-1-yl)-8-methoxy-2H-chromen-2-one = 3,4,5-trihydroxy-6-{[6-(4-hydroxy-3-methylbut-2-en-1-yl)-8-methoxy-2-oxo-2H-chromen-7-yl]oxy}oxane-2-carboxylic acid (predicted data)
6-[(3,3-dimethyloxiran-2-yl)methyl]-7-hydroxy-8-methoxy-2H-chromen-2-one = 6-({6-[(3,3-dimethyloxiran-2-yl)methyl]-8-methoxy-2-oxo-2H-chromen-7-yl}oxy)-3,4,5-trihydroxyoxane-2-carboxylic acid (predicted data)
7,8-dihydroxy-6-(3-methylbut-2-en-1-yl)-2H-chromen-2-one = 3,4,5-trihydroxy-6-{[8-hydroxy-6-(3-methylbut-2-en-1-yl)-2-oxo-2H-chromen-7-yl]oxy}oxane-2-carboxylic acid (predicted data)
7,8-dihydroxy-6-(3-methylbut-2-en-1-yl)-2H-chromen-2-one = 3,4,5-trihydroxy-6-{[7-hydroxy-6-(3-methylbut-2-en-1-yl)-2-oxo-2H-chromen-8-yl]oxy}oxane-2-carboxylic acid (predicted data)
3-(6,7-dimethoxy-2H-1,3-benzodioxol-5-yl)prop-2-en-1-ol = 6-{[3-(6,7-dimethoxy-2H-1,3-benzodioxol-5-yl)prop-2-en-1-yl]oxy}-3,4,5-trihydroxyoxane-2-carboxylic acid (predicted data)
3-(6,7-dimethoxy-2H-1,3-benzodioxol-5-yl)prop-2-enoic acid = 6-{[3-(6,7-dimethoxy-2H-1,3-benzodioxol-5-yl)prop-2-enoyl]oxy}-3,4,5-trihydroxyoxane-2-carboxylic acid (predicted data)
3-(6-hydroxy-7-methoxy-2H-1,3-benzodioxol-5-yl)prop-2-enal = 3,4,5-trihydroxy-6-{[4-methoxy-6-(3-oxoprop-1-en-1-yl)-2H-1,3-benzodioxol-5-yl]oxy}oxane-2-carboxylic acid (predicted data)
3-(7-hydroxy-6-methoxy-2H-1,3-benzodioxol-5-yl)prop-2-enal = 3,4,5-trihydroxy-6-{[5-methoxy-6-(3-oxoprop-1-en-1-yl)-2H-1,3-benzodioxol-4-yl]oxy}oxane-2-carboxylic acid (predicted data)
3-(4,5-dihydroxy-2,3-dimethoxyphenyl)prop-2-enal = 3,4,5-trihydroxy-6-[2-hydroxy-3,4-dimethoxy-5-(3-oxoprop-1-en-1-yl)phenoxy]oxane-2-carboxylic acid (predicted data)
3-(4,5-dihydroxy-2,3-dimethoxyphenyl)prop-2-enal = 3,4,5-trihydroxy-6-[6-hydroxy-2,3-dimethoxy-4-(3-oxoprop-1-en-1-yl)phenoxy]oxane-2-carboxylic acid (predicted data)
3-(6,7-dimethoxy-2H-1,3-benzodioxol-5-yl)-3-hydroxypropanal = 6-[1-(6,7-dimethoxy-2H-1,3-benzodioxol-5-yl)-3-oxopropoxy]-3,4,5-trihydroxyoxane-2-carboxylic acid (predicted data)
3-(6-hydroxy-7-methoxy-2H-1,3-benzodioxol-5-yl)propanal = 3,4,5-trihydroxy-6-{[4-methoxy-6-(3-oxopropyl)-2H-1,3-benzodioxol-5-yl]oxy}oxane-2-carboxylic acid (predicted data)
3-(7-hydroxy-6-methoxy-2H-1,3-benzodioxol-5-yl)propanal = 3,4,5-trihydroxy-6-{[5-methoxy-6-(3-oxopropyl)-2H-1,3-benzodioxol-4-yl]oxy}oxane-2-carboxylic acid (predicted data)
3-(6,7-dimethoxy-2H-1,3-benzodioxol-5-yl)propanoic acid = 6-{[3-(6,7-dimethoxy-2H-1,3-benzodioxol-5-yl)propanoyl]oxy}-3,4,5-trihydroxyoxane-2-carboxylic acid (predicted data)
3-(4,5-dihydroxy-2,3-dimethoxyphenyl)propanal = 3,4,5-trihydroxy-6-[2-hydroxy-3,4-dimethoxy-5-(3-oxopropyl)phenoxy]oxane-2-carboxylic acid (predicted data)
3-(4,5-dihydroxy-2,3-dimethoxyphenyl)propanal = 3,4,5-trihydroxy-6-[6-hydroxy-2,3-dimethoxy-4-(3-oxopropyl)phenoxy]oxane-2-carboxylic acid (predicted data)
3-(6,7-dimethoxy-2H-1,3-benzodioxol-5-yl)-2-hydroxypropanal = 6-{[1-(6,7-dimethoxy-2H-1,3-benzodioxol-5-yl)-3-oxopropan-2-yl]oxy}-3,4,5-trihydroxyoxane-2-carboxylic acid (predicted data)
3-(6,7-dimethoxy-2H-1,3-benzodioxol-5-yl)propan-1-ol = 6-[3-(6,7-dimethoxy-2H-1,3-benzodioxol-5-yl)propoxy]-3,4,5-trihydroxyoxane-2-carboxylic acid (predicted data)
6-(3-hydroxyprop-1-en-1-yl)-4-methoxy-2H-1,3-benzodioxol-5-ol = 3,4,5-trihydroxy-6-{[6-(3-hydroxyprop-1-en-1-yl)-4-methoxy-2H-1,3-benzodioxol-5-yl]oxy}oxane-2-carboxylic acid (predicted data)
6-(3-hydroxyprop-1-en-1-yl)-5-methoxy-2H-1,3-benzodioxol-4-ol = 3,4,5-trihydroxy-6-{[6-(3-hydroxyprop-1-en-1-yl)-5-methoxy-2H-1,3-benzodioxol-4-yl]oxy}oxane-2-carboxylic acid (predicted data)
[3-(6,7-dimethoxy-2H-1,3-benzodioxol-5-yl)oxiran-2-yl]methanol = 6-{[3-(6,7-dimethoxy-2H-1,3-benzodioxol-5-yl)oxiran-2-yl]methoxy}-3,4,5-trihydroxyoxane-2-carboxylic acid (predicted data)
5-(3-hydroxyprop-1-en-1-yl)-3,4-dimethoxybenzene-1,2-diol = 3,4,5-trihydroxy-6-[2-hydroxy-5-(3-hydroxyprop-1-en-1-yl)-3,4-dimethoxyphenoxy]oxane-2-carboxylic acid (predicted data)
5-(3-hydroxyprop-1-en-1-yl)-3,4-dimethoxybenzene-1,2-diol = 3,4,5-trihydroxy-6-[6-hydroxy-4-(3-hydroxyprop-1-en-1-yl)-2,3-dimethoxyphenoxy]oxane-2-carboxylic acid (predicted data)
3-(6,7-dimethoxy-2H-1,3-benzodioxol-5-yl)oxirane-2-carboxylic acid = 6-[3-(6,7-dimethoxy-2H-1,3-benzodioxol-5-yl)oxirane-2-carbonyloxy]-3,4,5-trihydroxyoxane-2-carboxylic acid (predicted data)
3-(6-hydroxy-7-methoxy-2H-1,3-benzodioxol-5-yl)prop-2-enoic acid = 6-{[6-(2-carboxyeth-1-en-1-yl)-4-methoxy-2H-1,3-benzodioxol-5-yl]oxy}-3,4,5-trihydroxyoxane-2-carboxylic acid (predicted data)
3-(6-hydroxy-7-methoxy-2H-1,3-benzodioxol-5-yl)prop-2-enoic acid = 3,4,5-trihydroxy-6-{[3-(6-hydroxy-7-methoxy-2H-1,3-benzodioxol-5-yl)prop-2-enoyl]oxy}oxane-2-carboxylic acid (predicted data)
3-(7-hydroxy-6-methoxy-2H-1,3-benzodioxol-5-yl)prop-2-enoic acid = 6-{[6-(2-carboxyeth-1-en-1-yl)-5-methoxy-2H-1,3-benzodioxol-4-yl]oxy}-3,4,5-trihydroxyoxane-2-carboxylic acid (predicted data)
3-(7-hydroxy-6-methoxy-2H-1,3-benzodioxol-5-yl)prop-2-enoic acid = 3,4,5-trihydroxy-6-{[3-(7-hydroxy-6-methoxy-2H-1,3-benzodioxol-5-yl)prop-2-enoyl]oxy}oxane-2-carboxylic acid (predicted data)
(2Z)-3-(6,7-dimethoxy-2H-1,3-benzodioxol-5-yl)-2-hydroxyprop-2-enoic acid = 6-{[(2Z)-3-(6,7-dimethoxy-2H-1,3-benzodioxol-5-yl)-2-hydroxyprop-2-enoyl]oxy}-3,4,5-trihydroxyoxane-2-carboxylic acid (predicted data)
3-(6-hydroxy-7-methoxy-2H-1,3-benzodioxol-5-yl)propanoic acid = 6-{[6-(2-carboxyethyl)-4-methoxy-2H-1,3-benzodioxol-5-yl]oxy}-3,4,5-trihydroxyoxane-2-carboxylic acid (predicted data)
3-(6-hydroxy-7-methoxy-2H-1,3-benzodioxol-5-yl)propanoic acid = 3,4,5-trihydroxy-6-{[3-(6-hydroxy-7-methoxy-2H-1,3-benzodioxol-5-yl)propanoyl]oxy}oxane-2-carboxylic acid (predicted data)
6-hydroxy-7-methoxy-2H-1,3-benzodioxole-5-carboxylic acid = 6-[(6-carboxy-3,4,5-trihydroxyoxan-2-yl)oxy]-7-methoxy-2H-1,3-benzodioxole-5-carboxylic acid (predicted data)
6-hydroxy-7-methoxy-2H-1,3-benzodioxole-5-carboxylic acid = 3,4,5-trihydroxy-6-(6-hydroxy-7-methoxy-2H-1,3-benzodioxole-5-carbonyloxy)oxane-2-carboxylic acid (predicted data)
3-(7-hydroxy-6-methoxy-2H-1,3-benzodioxol-5-yl)propanoic acid = 6-{[6-(2-carboxyethyl)-5-methoxy-2H-1,3-benzodioxol-4-yl]oxy}-3,4,5-trihydroxyoxane-2-carboxylic acid (predicted data)
3-(7-hydroxy-6-methoxy-2H-1,3-benzodioxol-5-yl)propanoic acid = 3,4,5-trihydroxy-6-{[3-(7-hydroxy-6-methoxy-2H-1,3-benzodioxol-5-yl)propanoyl]oxy}oxane-2-carboxylic acid (predicted data)
7-hydroxy-6-methoxy-2H-1,3-benzodioxole-5-carboxylic acid = 7-[(6-carboxy-3,4,5-trihydroxyoxan-2-yl)oxy]-6-methoxy-2H-1,3-benzodioxole-5-carboxylic acid (predicted data)
7-hydroxy-6-methoxy-2H-1,3-benzodioxole-5-carboxylic acid = 3,4,5-trihydroxy-6-(7-hydroxy-6-methoxy-2H-1,3-benzodioxole-5-carbonyloxy)oxane-2-carboxylic acid (predicted data)
Silidianin = 6-({3,7-dihydroxy-2-[3-hydroxy-10-(4-hydroxy-3-methoxyphenyl)-2-oxo-4-oxatricyclo[4.3.1.0³,⁷]decan-8-yl]-4-oxo-3,4-dihydro-2H-1-benzopyran-5-yl}oxy)-3,4,5-trihydroxyoxane-2-carboxylic acid (predicted data)
Silidianin = 6-({3,5-dihydroxy-2-[3-hydroxy-10-(4-hydroxy-3-methoxyphenyl)-2-oxo-4-oxatricyclo[4.3.1.0³,⁷]decan-8-yl]-4-oxo-3,4-dihydro-2H-1-benzopyran-7-yl}oxy)-3,4,5-trihydroxyoxane-2-carboxylic acid (predicted data)
Silidianin = 3,4,5-trihydroxy-6-{4-[3-hydroxy-2-oxo-8-(3,5,7-trihydroxy-4-oxo-3,4-dihydro-2H-1-benzopyran-2-yl)-4-oxatricyclo[4.3.1.0³,⁷]decan-10-yl]-2-methoxyphenoxy}oxane-2-carboxylic acid (predicted data)
3,5,6,7-tetrahydroxy-2-(4-hydroxy-3-methoxyphenyl)-4H-chromen-4-one = 3,4,5-trihydroxy-6-{[3,6,7-trihydroxy-2-(4-hydroxy-3-methoxyphenyl)-4-oxo-4H-chromen-5-yl]oxy}oxane-2-carboxylic acid (predicted data)
3,5,6,7-tetrahydroxy-2-(4-hydroxy-3-methoxyphenyl)-4H-chromen-4-one = 3,4,5-trihydroxy-6-{[3,5,7-trihydroxy-2-(4-hydroxy-3-methoxyphenyl)-4-oxo-4H-chromen-6-yl]oxy}oxane-2-carboxylic acid (predicted data)
3,5,6,7-tetrahydroxy-2-(4-hydroxy-3-methoxyphenyl)-4H-chromen-4-one = 3,4,5-trihydroxy-6-{[3,5,6-trihydroxy-2-(4-hydroxy-3-methoxyphenyl)-4-oxo-4H-chromen-7-yl]oxy}oxane-2-carboxylic acid (predicted data)
3,5,6,7-tetrahydroxy-2-(4-hydroxy-3-methoxyphenyl)-4H-chromen-4-one = 3,4,5-trihydroxy-6-{[5,6,7-trihydroxy-2-(4-hydroxy-3-methoxyphenyl)-4-oxo-4H-chromen-3-yl]oxy}oxane-2-carboxylic acid (predicted data)
3,5,6,7-tetrahydroxy-2-(4-hydroxy-3-methoxyphenyl)-4H-chromen-4-one = 3,4,5-trihydroxy-6-[2-methoxy-4-(3,5,6,7-tetrahydroxy-4-oxo-4H-chromen-2-yl)phenoxy]oxane-2-carboxylic acid (predicted data)
Patuletin = 6-{[2-(3,4-dihydroxyphenyl)-3,7-dihydroxy-6-methoxy-4-oxo-4H-chromen-5-yl]oxy}-3,4,5-trihydroxyoxane-2-carboxylic acid (predicted data)
Patuletin = 6-{[2-(3,4-dihydroxyphenyl)-3,5-dihydroxy-6-methoxy-4-oxo-4H-chromen-7-yl]oxy}-3,4,5-trihydroxyoxane-2-carboxylic acid (predicted data)
Patuletin = 6-{[2-(3,4-dihydroxyphenyl)-5,7-dihydroxy-6-methoxy-4-oxo-4H-chromen-3-yl]oxy}-3,4,5-trihydroxyoxane-2-carboxylic acid (predicted data)
Patuletin = 3,4,5-trihydroxy-6-[2-hydroxy-4-(3,5,7-trihydroxy-6-methoxy-4-oxo-4H-chromen-2-yl)phenoxy]oxane-2-carboxylic acid (predicted data)
Patuletin = 3,4,5-trihydroxy-6-[2-hydroxy-5-(3,5,7-trihydroxy-6-methoxy-4-oxo-4H-chromen-2-yl)phenoxy]oxane-2-carboxylic acid (predicted data)
3-(4-hydroxy-3-methoxyphenyl)-1-(2,4,6-trihydroxy-3-methoxyphenyl)propane-1,2-dione = 6-{3,5-dihydroxy-2-[3-(4-hydroxy-3-methoxyphenyl)-2-oxopropanoyl]-6-methoxyphenoxy}-3,4,5-trihydroxyoxane-2-carboxylic acid (predicted data)
3-(4-hydroxy-3-methoxyphenyl)-1-(2,4,6-trihydroxy-3-methoxyphenyl)propane-1,2-dione = 6-{3,5-dihydroxy-4-[3-(4-hydroxy-3-methoxyphenyl)-2-oxopropanoyl]-2-methoxyphenoxy}-3,4,5-trihydroxyoxane-2-carboxylic acid (predicted data)
3-(4-hydroxy-3-methoxyphenyl)-1-(2,4,6-trihydroxy-3-methoxyphenyl)propane-1,2-dione = 6-{3,5-dihydroxy-2-[3-(4-hydroxy-3-methoxyphenyl)-2-oxopropanoyl]-4-methoxyphenoxy}-3,4,5-trihydroxyoxane-2-carboxylic acid (predicted data)
3-(4-hydroxy-3-methoxyphenyl)-1-(2,4,6-trihydroxy-3-methoxyphenyl)propane-1,2-dione = 6-{4-[2,3-dioxo-3-(2,4,6-trihydroxy-3-methoxyphenyl)propyl]-2-methoxyphenoxy}-3,4,5-trihydroxyoxane-2-carboxylic acid (predicted data)
3-(3-methoxyphenyl)-1-(2,4,6-trihydroxy-3-methoxyphenyl)propane-1,2-dione = 6-{3,5-dihydroxy-2-methoxy-6-[3-(3-methoxyphenyl)-2-oxopropanoyl]phenoxy}-3,4,5-trihydroxyoxane-2-carboxylic acid (predicted data)
3-(3-methoxyphenyl)-1-(2,4,6-trihydroxy-3-methoxyphenyl)propane-1,2-dione = 6-{3,5-dihydroxy-2-methoxy-4-[3-(3-methoxyphenyl)-2-oxopropanoyl]phenoxy}-3,4,5-trihydroxyoxane-2-carboxylic acid (predicted data)
3-(3-methoxyphenyl)-1-(2,4,6-trihydroxy-3-methoxyphenyl)propane-1,2-dione = 6-{3,5-dihydroxy-4-methoxy-2-[3-(3-methoxyphenyl)-2-oxopropanoyl]phenoxy}-3,4,5-trihydroxyoxane-2-carboxylic acid (predicted data)
3,5,6,7-tetrahydroxy-2-(4-hydroxy-3-methoxyphenyl)-3,4-dihydro-2H-1-benzopyran-4-one = 3,4,5-trihydroxy-6-{[3,6,7-trihydroxy-2-(4-hydroxy-3-methoxyphenyl)-4-oxo-3,4-dihydro-2H-1-benzopyran-5-yl]oxy}oxane-2-carboxylic acid (predicted data)
3,5,6,7-tetrahydroxy-2-(4-hydroxy-3-methoxyphenyl)-3,4-dihydro-2H-1-benzopyran-4-one = 3,4,5-trihydroxy-6-{[3,5,7-trihydroxy-2-(4-hydroxy-3-methoxyphenyl)-4-oxo-3,4-dihydro-2H-1-benzopyran-6-yl]oxy}oxane-2-carboxylic acid (predicted data)
3,5,6,7-tetrahydroxy-2-(4-hydroxy-3-methoxyphenyl)-3,4-dihydro-2H-1-benzopyran-4-one = 3,4,5-trihydroxy-6-{[3,5,6-trihydroxy-2-(4-hydroxy-3-methoxyphenyl)-4-oxo-3,4-dihydro-2H-1-benzopyran-7-yl]oxy}oxane-2-carboxylic acid (predicted data)
3,5,6,7-tetrahydroxy-2-(4-hydroxy-3-methoxyphenyl)-3,4-dihydro-2H-1-benzopyran-4-one = 3,4,5-trihydroxy-6-[2-methoxy-4-(3,5,6,7-tetrahydroxy-4-oxo-3,4-dihydro-2H-1-benzopyran-2-yl)phenoxy]oxane-2-carboxylic acid (predicted data)
3,5,6,7-tetrahydroxy-2-(3-methoxyphenyl)-4H-chromen-4-one = 3,4,5-trihydroxy-6-{[3,6,7-trihydroxy-2-(3-methoxyphenyl)-4-oxo-4H-chromen-5-yl]oxy}oxane-2-carboxylic acid (predicted data)
3,5,6,7-tetrahydroxy-2-(3-methoxyphenyl)-4H-chromen-4-one = 3,4,5-trihydroxy-6-{[3,5,7-trihydroxy-2-(3-methoxyphenyl)-4-oxo-4H-chromen-6-yl]oxy}oxane-2-carboxylic acid (predicted data)
3,5,6,7-tetrahydroxy-2-(3-methoxyphenyl)-4H-chromen-4-one = 3,4,5-trihydroxy-6-{[3,5,6-trihydroxy-2-(3-methoxyphenyl)-4-oxo-4H-chromen-7-yl]oxy}oxane-2-carboxylic acid (predicted data)
3,5,6,7-tetrahydroxy-2-(3-methoxyphenyl)-4H-chromen-4-one = 3,4,5-trihydroxy-6-{[5,6,7-trihydroxy-2-(3-methoxyphenyl)-4-oxo-4H-chromen-3-yl]oxy}oxane-2-carboxylic acid (predicted data)
3-(4-hydroxy-3-methoxyphenyl)-1-(2,3,4,6-tetrahydroxyphenyl)propane-1,2-dione = 3,4,5-trihydroxy-6-{2,3,5-trihydroxy-6-[3-(4-hydroxy-3-methoxyphenyl)-2-oxopropanoyl]phenoxy}oxane-2-carboxylic acid (predicted data)
3-(4-hydroxy-3-methoxyphenyl)-1-(2,3,4,6-tetrahydroxyphenyl)propane-1,2-dione = 3,4,5-trihydroxy-6-{2,4,6-trihydroxy-3-[3-(4-hydroxy-3-methoxyphenyl)-2-oxopropanoyl]phenoxy}oxane-2-carboxylic acid (predicted data)
3-(4-hydroxy-3-methoxyphenyl)-1-(2,3,4,6-tetrahydroxyphenyl)propane-1,2-dione = 3,4,5-trihydroxy-6-{2,3,5-trihydroxy-4-[3-(4-hydroxy-3-methoxyphenyl)-2-oxopropanoyl]phenoxy}oxane-2-carboxylic acid (predicted data)
3-(4-hydroxy-3-methoxyphenyl)-1-(2,3,4,6-tetrahydroxyphenyl)propane-1,2-dione = 3,4,5-trihydroxy-6-{3,4,5-trihydroxy-2-[3-(4-hydroxy-3-methoxyphenyl)-2-oxopropanoyl]phenoxy}oxane-2-carboxylic acid (predicted data)
3-(4-hydroxy-3-methoxyphenyl)-1-(2,3,4,6-tetrahydroxyphenyl)propane-1,2-dione = 6-{4-[2,3-dioxo-3-(2,3,4,6-tetrahydroxyphenyl)propyl]-2-methoxyphenoxy}-3,4,5-trihydroxyoxane-2-carboxylic acid (predicted data)
3,5,6,7-tetrahydroxy-2-(3-methoxyphenyl)-3,4-dihydro-2H-1-benzopyran-4-one = 3,4,5-trihydroxy-6-{[3,6,7-trihydroxy-2-(3-methoxyphenyl)-4-oxo-3,4-dihydro-2H-1-benzopyran-5-yl]oxy}oxane-2-carboxylic acid (predicted data)
3,5,6,7-tetrahydroxy-2-(3-methoxyphenyl)-3,4-dihydro-2H-1-benzopyran-4-one = 3,4,5-trihydroxy-6-{[3,5,7-trihydroxy-2-(3-methoxyphenyl)-4-oxo-3,4-dihydro-2H-1-benzopyran-6-yl]oxy}oxane-2-carboxylic acid (predicted data)
3,5,6,7-tetrahydroxy-2-(3-methoxyphenyl)-3,4-dihydro-2H-1-benzopyran-4-one = 3,4,5-trihydroxy-6-{[3,5,6-trihydroxy-2-(3-methoxyphenyl)-4-oxo-3,4-dihydro-2H-1-benzopyran-7-yl]oxy}oxane-2-carboxylic acid (predicted data)
3-(3-methoxyphenyl)-1-(2,3,4,6-tetrahydroxyphenyl)propane-1,2-dione = 3,4,5-trihydroxy-6-{2,3,5-trihydroxy-6-[3-(3-methoxyphenyl)-2-oxopropanoyl]phenoxy}oxane-2-carboxylic acid (predicted data)
3-(3-methoxyphenyl)-1-(2,3,4,6-tetrahydroxyphenyl)propane-1,2-dione = 3,4,5-trihydroxy-6-{2,4,6-trihydroxy-3-[3-(3-methoxyphenyl)-2-oxopropanoyl]phenoxy}oxane-2-carboxylic acid (predicted data)
3-(3-methoxyphenyl)-1-(2,3,4,6-tetrahydroxyphenyl)propane-1,2-dione = 3,4,5-trihydroxy-6-{2,3,5-trihydroxy-4-[3-(3-methoxyphenyl)-2-oxopropanoyl]phenoxy}oxane-2-carboxylic acid (predicted data)
3-(3-methoxyphenyl)-1-(2,3,4,6-tetrahydroxyphenyl)propane-1,2-dione = 3,4,5-trihydroxy-6-{3,4,5-trihydroxy-2-[3-(3-methoxyphenyl)-2-oxopropanoyl]phenoxy}oxane-2-carboxylic acid (predicted data)
2-(3,4-dihydroxyphenyl)-3,5,7-trihydroxy-6-methoxy-3,4-dihydro-2H-1-benzopyran-4-one = 6-{[2-(3,4-dihydroxyphenyl)-3,7-dihydroxy-6-methoxy-4-oxo-3,4-dihydro-2H-1-benzopyran-5-yl]oxy}-3,4,5-trihydroxyoxane-2-carboxylic acid (predicted data)
2-(3,4-dihydroxyphenyl)-3,5,7-trihydroxy-6-methoxy-3,4-dihydro-2H-1-benzopyran-4-one = 6-{[2-(3,4-dihydroxyphenyl)-3,5-dihydroxy-6-methoxy-4-oxo-3,4-dihydro-2H-1-benzopyran-7-yl]oxy}-3,4,5-trihydroxyoxane-2-carboxylic acid (predicted data)
2-(3,4-dihydroxyphenyl)-3,5,7-trihydroxy-6-methoxy-3,4-dihydro-2H-1-benzopyran-4-one = 3,4,5-trihydroxy-6-[2-hydroxy-4-(3,5,7-trihydroxy-6-methoxy-4-oxo-3,4-dihydro-2H-1-benzopyran-2-yl)phenoxy]oxane-2-carboxylic acid (predicted data)
2-(3,4-dihydroxyphenyl)-3,5,7-trihydroxy-6-methoxy-3,4-dihydro-2H-1-benzopyran-4-one = 3,4,5-trihydroxy-6-[2-hydroxy-5-(3,5,7-trihydroxy-6-methoxy-4-oxo-3,4-dihydro-2H-1-benzopyran-2-yl)phenoxy]oxane-2-carboxylic acid (predicted data)
3,5,7-trihydroxy-2-(3-hydroxyphenyl)-6-methoxy-4H-chromen-4-one = 6-{[3,7-dihydroxy-2-(3-hydroxyphenyl)-6-methoxy-4-oxo-4H-chromen-5-yl]oxy}-3,4,5-trihydroxyoxane-2-carboxylic acid (predicted data)
3,5,7-trihydroxy-2-(3-hydroxyphenyl)-6-methoxy-4H-chromen-4-one = 6-{[3,5-dihydroxy-2-(3-hydroxyphenyl)-6-methoxy-4-oxo-4H-chromen-7-yl]oxy}-3,4,5-trihydroxyoxane-2-carboxylic acid (predicted data)
3,5,7-trihydroxy-2-(3-hydroxyphenyl)-6-methoxy-4H-chromen-4-one = 6-{[5,7-dihydroxy-2-(3-hydroxyphenyl)-6-methoxy-4-oxo-4H-chromen-3-yl]oxy}-3,4,5-trihydroxyoxane-2-carboxylic acid (predicted data)
3,5,7-trihydroxy-2-(3-hydroxyphenyl)-6-methoxy-4H-chromen-4-one = 3,4,5-trihydroxy-6-[3-(3,5,7-trihydroxy-6-methoxy-4-oxo-4H-chromen-2-yl)phenoxy]oxane-2-carboxylic acid (predicted data)
3-(3,4-dihydroxyphenyl)-1-(2,4,6-trihydroxy-3-methoxyphenyl)propane-1,2-dione = 6-{2-[3-(3,4-dihydroxyphenyl)-2-oxopropanoyl]-3,5-dihydroxy-6-methoxyphenoxy}-3,4,5-trihydroxyoxane-2-carboxylic acid (predicted data)
3-(3,4-dihydroxyphenyl)-1-(2,4,6-trihydroxy-3-methoxyphenyl)propane-1,2-dione = 6-{4-[3-(3,4-dihydroxyphenyl)-2-oxopropanoyl]-3,5-dihydroxy-2-methoxyphenoxy}-3,4,5-trihydroxyoxane-2-carboxylic acid (predicted data)
3-(3,4-dihydroxyphenyl)-1-(2,4,6-trihydroxy-3-methoxyphenyl)propane-1,2-dione = 6-{2-[3-(3,4-dihydroxyphenyl)-2-oxopropanoyl]-3,5-dihydroxy-4-methoxyphenoxy}-3,4,5-trihydroxyoxane-2-carboxylic acid (predicted data)
3-(3,4-dihydroxyphenyl)-1-(2,4,6-trihydroxy-3-methoxyphenyl)propane-1,2-dione = 6-{4-[2,3-dioxo-3-(2,4,6-trihydroxy-3-methoxyphenyl)propyl]-2-hydroxyphenoxy}-3,4,5-trihydroxyoxane-2-carboxylic acid (predicted data)
3-(3,4-dihydroxyphenyl)-1-(2,4,6-trihydroxy-3-methoxyphenyl)propane-1,2-dione = 6-{5-[2,3-dioxo-3-(2,4,6-trihydroxy-3-methoxyphenyl)propyl]-2-hydroxyphenoxy}-3,4,5-trihydroxyoxane-2-carboxylic acid (predicted data)
3,5,7-trihydroxy-2-(3-hydroxyphenyl)-6-methoxy-3,4-dihydro-2H-1-benzopyran-4-one = 6-{[3,7-dihydroxy-2-(3-hydroxyphenyl)-6-methoxy-4-oxo-3,4-dihydro-2H-1-benzopyran-5-yl]oxy}-3,4,5-trihydroxyoxane-2-carboxylic acid (predicted data)
3,5,7-trihydroxy-2-(3-hydroxyphenyl)-6-methoxy-3,4-dihydro-2H-1-benzopyran-4-one = 6-{[3,5-dihydroxy-2-(3-hydroxyphenyl)-6-methoxy-4-oxo-3,4-dihydro-2H-1-benzopyran-7-yl]oxy}-3,4,5-trihydroxyoxane-2-carboxylic acid (predicted data)
3,5,7-trihydroxy-2-(3-hydroxyphenyl)-6-methoxy-3,4-dihydro-2H-1-benzopyran-4-one = 3,4,5-trihydroxy-6-[3-(3,5,7-trihydroxy-6-methoxy-4-oxo-3,4-dihydro-2H-1-benzopyran-2-yl)phenoxy]oxane-2-carboxylic acid (predicted data)
3-(3-hydroxyphenyl)-1-(2,4,6-trihydroxy-3-methoxyphenyl)propane-1,2-dione = 6-{3,5-dihydroxy-2-[3-(3-hydroxyphenyl)-2-oxopropanoyl]-6-methoxyphenoxy}-3,4,5-trihydroxyoxane-2-carboxylic acid (predicted data)
3-(3-hydroxyphenyl)-1-(2,4,6-trihydroxy-3-methoxyphenyl)propane-1,2-dione = 6-{3,5-dihydroxy-4-[3-(3-hydroxyphenyl)-2-oxopropanoyl]-2-methoxyphenoxy}-3,4,5-trihydroxyoxane-2-carboxylic acid (predicted data)
3-(3-hydroxyphenyl)-1-(2,4,6-trihydroxy-3-methoxyphenyl)propane-1,2-dione = 6-{3,5-dihydroxy-2-[3-(3-hydroxyphenyl)-2-oxopropanoyl]-4-methoxyphenoxy}-3,4,5-trihydroxyoxane-2-carboxylic acid (predicted data)
3-(3-hydroxyphenyl)-1-(2,4,6-trihydroxy-3-methoxyphenyl)propane-1,2-dione = 6-{3-[2,3-dioxo-3-(2,4,6-trihydroxy-3-methoxyphenyl)propyl]phenoxy}-3,4,5-trihydroxyoxane-2-carboxylic acid (predicted data)
3-(3,4-dihydroxy-5-methoxyphenyl)-1-(2,4,6-trihydroxy-3-methoxyphenyl)propane-1,2-dione = 6-{5-[2,3-dioxo-3-(2,4,6-trihydroxy-3-methoxyphenyl)propyl]-2-hydroxy-3-methoxyphenoxy}-3,4,5-trihydroxyoxane-2-carboxylic acid (predicted data)
3-(3,4-dihydroxy-5-methoxyphenyl)-1-(2,4,6-trihydroxy-3-methoxyphenyl)propane-1,2-dione = 6-{2-[3-(3,4-dihydroxy-5-methoxyphenyl)-2-oxopropanoyl]-3,5-dihydroxy-6-methoxyphenoxy}-3,4,5-trihydroxyoxane-2-carboxylic acid (predicted data)
3-(3,4-dihydroxy-5-methoxyphenyl)-1-(2,4,6-trihydroxy-3-methoxyphenyl)propane-1,2-dione = 6-{4-[3-(3,4-dihydroxy-5-methoxyphenyl)-2-oxopropanoyl]-3,5-dihydroxy-2-methoxyphenoxy}-3,4,5-trihydroxyoxane-2-carboxylic acid (predicted data)
3-(3,4-dihydroxy-5-methoxyphenyl)-1-(2,4,6-trihydroxy-3-methoxyphenyl)propane-1,2-dione = 6-{2-[3-(3,4-dihydroxy-5-methoxyphenyl)-2-oxopropanoyl]-3,5-dihydroxy-4-methoxyphenoxy}-3,4,5-trihydroxyoxane-2-carboxylic acid (predicted data)
3-(3,4-dihydroxy-5-methoxyphenyl)-1-(2,4,6-trihydroxy-3-methoxyphenyl)propane-1,2-dione = 6-{4-[2,3-dioxo-3-(2,4,6-trihydroxy-3-methoxyphenyl)propyl]-2-hydroxy-6-methoxyphenoxy}-3,4,5-trihydroxyoxane-2-carboxylic acid (predicted data)
3-(3-hydroxy-5-methoxyphenyl)-1-(2,4,6-trihydroxy-3-methoxyphenyl)propane-1,2-dione = 6-{3-[2,3-dioxo-3-(2,4,6-trihydroxy-3-methoxyphenyl)propyl]-5-methoxyphenoxy}-3,4,5-trihydroxyoxane-2-carboxylic acid (predicted data)
3-(3-hydroxy-5-methoxyphenyl)-1-(2,4,6-trihydroxy-3-methoxyphenyl)propane-1,2-dione = 6-{3,5-dihydroxy-2-[3-(3-hydroxy-5-methoxyphenyl)-2-oxopropanoyl]-6-methoxyphenoxy}-3,4,5-trihydroxyoxane-2-carboxylic acid (predicted data)
3-(3-hydroxy-5-methoxyphenyl)-1-(2,4,6-trihydroxy-3-methoxyphenyl)propane-1,2-dione = 6-{3,5-dihydroxy-4-[3-(3-hydroxy-5-methoxyphenyl)-2-oxopropanoyl]-2-methoxyphenoxy}-3,4,5-trihydroxyoxane-2-carboxylic acid (predicted data)
3-(3-hydroxy-5-methoxyphenyl)-1-(2,4,6-trihydroxy-3-methoxyphenyl)propane-1,2-dione = 6-{3,5-dihydroxy-2-[3-(3-hydroxy-5-methoxyphenyl)-2-oxopropanoyl]-4-methoxyphenoxy}-3,4,5-trihydroxyoxane-2-carboxylic acid (predicted data)
3,5,7-trihydroxy-2-(1-hydroxy-3-methoxy-4-oxocyclohexyl)-6-methoxy-4H-chromen-4-one = 6-{[3,7-dihydroxy-2-(1-hydroxy-3-methoxy-4-oxocyclohexyl)-6-methoxy-4-oxo-4H-chromen-5-yl]oxy}-3,4,5-trihydroxyoxane-2-carboxylic acid (predicted data)
3,5,7-trihydroxy-2-(1-hydroxy-3-methoxy-4-oxocyclohexyl)-6-methoxy-4H-chromen-4-one = 6-{[3,5-dihydroxy-2-(1-hydroxy-3-methoxy-4-oxocyclohexyl)-6-methoxy-4-oxo-4H-chromen-7-yl]oxy}-3,4,5-trihydroxyoxane-2-carboxylic acid (predicted data)
3,5,7-trihydroxy-2-(1-hydroxy-3-methoxy-4-oxocyclohexyl)-6-methoxy-4H-chromen-4-one = 6-{[5,7-dihydroxy-2-(1-hydroxy-3-methoxy-4-oxocyclohexyl)-6-methoxy-4-oxo-4H-chromen-3-yl]oxy}-3,4,5-trihydroxyoxane-2-carboxylic acid (predicted data)
Sterigmatocystin = 3,4,5-trihydroxy-6-({11-methoxy-13-oxo-6,8,20-trioxapentacyclo[10.8.0.0²,⁹.0³,⁷.0¹⁴,¹⁹]icosa-1(12),2(9),4,10,14(19),15,17-heptaen-15-yl}oxy)oxane-2-carboxylic acid (predicted data)